Cardiolipin Biosynthesis CL(i-12:0/i-15:0/i-15:0/i-22:0) (SMP0052210, PW053118)

Organism: Homo sapiens
Category: Disease

Summary
Cardiolipin (CL) is an important component of the inner mitochondrial membrane where it constitutes about 20% of the total lipid composition. It is essential for the optimal function of numerous enzymes that are involved in mitochondrial energy metabolism. (Wikipedia) Cardiolipin biosynthesis occurs mainly in the mitochondria, but there also exists an alternative synthesis route for CDP-diacylglycerol that takes place in the endoplasmic reticulum. This second route may supplement this pathway. All membrane-localized enzymes are coloured dark green in the image. First, dihydroxyacetone phosphate (or glycerone phosphate) from glycolysis is used by the cytosolic enzyme glycerol-3-phosphate dehydrogenase [NAD(+)] to synthesize sn-glycerol 3-phosphate. Second, the mitochondrial outer membrane enzyme glycerol-3-phosphate acyltransferase esterifies an acyl-group to the sn-1 position of sn-glycerol 3-phosphate to form 1-acyl-sn-glycerol 3-phosphate (lysophosphatidic acid or LPA). Third, the enzyme 1-acyl-sn-glycerol-3-phosphate acyltransferase converts LPA into phosphatidic acid (PA or 1,2-diacyl-sn-glycerol 3-phosphate) by esterifying an acyl-group to the sn-2 position of the glycerol backbone. PA is then transferred to the inner mitochondrial membrane to continue cardiolipin synthesis. Fourth, magnesium-dependent phosphatidate cytidylyltransferase catalyzes the conversion of PA into CDP-diacylglycerol. Fifth, CDP-diacylglycerol--glycerol-3-phosphate 3-phosphatidyltransferase synthesizes phosphatidylglycerophosphate (PGP). Sixth, phosphatidylglycerophosphatase and protein-tyrosine phosphatase dephosphorylates PGP to form phosphatidylglycerol (PG). Last, cardiolipin synthase catalyzes the synthesis of cardiolipin by transferring a phosphatidyl group from a second CDP-diacylglycerol to PG. It requires a divalent metal cation cofactor. Newly synthesized cardiolipins undergo remodeling, a process carried out by the enzyme tafazzin. A mutated tafazzin gene disrupts this post-synthetic remodeling and causes Barth syndrome (BTHS), an X-linked human disease (PMID: 16973164). BTHS patients seem to lack acyl specificity and consequently, many potential cardiolipin species can exist (PMID: 16226238).

Steps
1. NADH + Dihydroxyacetone phosphate + Hydrogen Ion => NAD + Glycerol 3-phosphate; enzyme: Glycerol-3-phosphate dehydrogenase [NAD(+)], cytoplasmic (GPD1)
2. Isododecanoyl-CoA + Glycerol 3-phosphate => Coenzyme A + LPA(i-12:0/0:0); enzyme: Glycerol-3-phosphate acyltransferase 1, mitochondrial (GPAM)
3. LPA(i-12:0/0:0) + Isopentadecanoyl-CoA => Coenzyme A + PA(i-12:0/i-15:0); enzyme: 1-acyl-sn-glycerol-3-phosphate acyltransferase epsilon (AGPAT5)
4. Cytidine triphosphate + PA(i-12:0/i-15:0) => Pyrophosphate + CDP-DG(i-12:0/i-15:0); enzyme: Phosphatidate cytidylyltransferase 2 (CDS2); EC 2.7.7.41
5. Glycerol 3-phosphate + CDP-DG(i-12:0/i-15:0) => PGP(i-12:0/i-15:0) + Cytidine monophosphate; enzyme: CDP-diacylglycerol--glycerol-3-phosphate 3-phosphatidyltransferase, mitochondrial (PGS1); EC 2.7.8.5
6. PGP(i-12:0/i-15:0) + Water => PG(i-12:0/i-15:0) + Phosphate; enzyme: Phosphatidylglycerophosphatase and protein-tyrosine phosphatase 1 (PTPMT1)
7. CDP-DG(i-15:0/i-22:0) + PG(i-12:0/i-15:0) => CL(i-12:0/i-15:0/i-15:0/i-22:0) + Cytidine monophosphate; enzyme: Cardiolipin synthase (CRLS1)

Linked pathways
Glycolysis via Dihydroxyacetone phosphate

Proteins
Phosphatidate cytidylyltransferase 2 (CDS2, O95674); Cardiolipin synthase (CRLS1, Q9UJA2); CDP-diacylglycerol--glycerol-3-phosphate 3-phosphatidyltransferase, mitochondrial (PGS1, Q32NB8); Glycerol-3-phosphate acyltransferase 1, mitochondrial (GPAM, Q9HCL2); Glycerol-3-phosphate dehydrogenase [NAD(+)], cytoplasmic (GPD1, P21695); Phosphatidylglycerophosphatase and protein-tyrosine phosphatase 1 (PTPMT1, Q8WUK0); 1-acyl-sn-glycerol-3-phosphate acyltransferase epsilon (AGPAT5, Q9NUQ2)

Metabolites
CDP-DG(i-12:0/i-15:0); CDP-DG(i-15:0/i-22:0); CL(i-12:0/i-15:0/i-15:0/i-22:0); Coenzyme A; Cytidine monophosphate; Cytidine triphosphate; Dihydroxyacetone phosphate; Glycerol 3-phosphate; Hydrogen Ion; Isododecanoyl-CoA; Isopentadecanoyl-CoA; LPA(i-12:0/0:0); NAD; NADH; PA(i-12:0/i-15:0); PG(i-12:0/i-15:0); PGP(i-12:0/i-15:0); Phosphate; Pyrophosphate; Water

References
PMID 16678169, PMID 21173190, PMID 22409430, PMID 18238778, PMID 16460752, PMID 24549054, PMID 7772607, PMID 14702039, PMID 17974005